Porphyrin metabolism - Burkholderia oklahomensis C6786
KEGG pathway boc00860
Organism: Burkholderia oklahomensis C6786 (Prokaryotes > Bacteria > Betaproteobacteria > Burkholderia)
Derived from the reference map by orthology, which does not show that the pathway is active here.
Class: Metabolism > Metabolism of cofactors and vitamins

## Heme biosynthesis, plants and bacteria, glutamate => heme (module M00121, complete in this genome)
1) L-Glutamate => L-Glutamyl-tRNA(Glu). tRNA(Glu) + L-Glutamate + ATP <=> L-Glutamyl-tRNA(Glu) + Diphosphate + AMP (R05578, EC 6.1.1.17). Catalysed by glutamyl-tRNA synthetase: gltX (BG90_2934).
2) L-Glutamyl-tRNA(Glu) => (S)-4-Amino-5-oxopentanoate. L-Glutamyl-tRNA(Glu) + NADPH + H+ <=> (S)-4-Amino-5-oxopentanoate + tRNA(Glu) + NADP+ (R04109, EC 1.2.1.70). Catalysed by glutamyl-tRNA reductase: hemA (BG90_1960).
3) (S)-4-Amino-5-oxopentanoate => 5-Aminolevulinate. 5-Aminolevulinate <=> (S)-4-Amino-5-oxopentanoate (R02272, EC 5.4.3.8). Catalysed by glutamate-1-semialdehyde 2,1-aminomutase: hemL (BG90_2454), BG90_3889.
4) 5-Aminolevulinate => Porphobilinogen. 2 5-Aminolevulinate <=> Porphobilinogen + 2 H2O (R00036, EC 4.2.1.24). Catalysed by porphobilinogen synthase: BG90_1831.
5) Porphobilinogen => Hydroxymethylbilane. 4 Porphobilinogen + H2O <=> Hydroxymethylbilane + 4 Ammonia (R00084, EC 2.5.1.61). Catalysed by hydroxymethylbilane synthase: hemC (BG90_577).
6) Hydroxymethylbilane => Uroporphyrinogen III. Hydroxymethylbilane <=> Uroporphyrinogen III + H2O (R03165, EC 4.2.1.75). Catalysed by uroporphyrinogen III methyltransferase / synthase: BG90_576.
7) Uroporphyrinogen III => Coproporphyrinogen III. Uroporphyrinogen III <=> Coproporphyrinogen III + 4 CO2 (R03197, EC 4.1.1.37). Catalysed by uroporphyrinogen decarboxylase: hemE (BG90_1619).
8) Coproporphyrinogen III => Protoporphyrinogen IX. Coproporphyrinogen III + Oxygen <=> Protoporphyrinogen IX + 2 CO2 + 2 H2O (R03220, EC 1.3.3.3). Catalysed by coproporphyrinogen III oxidase: BG90_446. Alternatively: Coproporphyrinogen III + 2 S-Adenosyl-L-methionine <=> Protoporphyrinogen IX + 2 CO2 + 2 L-Methionine + 2 5'-Deoxyadenosine (R06895, EC 1.3.98.3). Catalysed by oxygen-independent coproporphyrinogen III oxidase: hemN (BG90_2427), hemN (BG90_2732).
9) Protoporphyrinogen IX => Protoporphyrin. Protoporphyrinogen IX + 3 Acceptor <=> Protoporphyrin + 3 Reduced acceptor (R12605, EC 1.3.99.-). Catalysed by protoporphyrinogen IX oxidase: BG90_2137, BG90_3845.
10) Protoporphyrin => Heme. Protoporphyrin + Fe2+ <=> Heme + 2 H+ (R00310, EC 4.98.1.1). Catalysed by protoporphyrin/coproporphyrin ferrochelatase: hemH (BG90_2231).

## Cobalamin biosynthesis, cobyrinate a,c-diamide => cobalamin (module M00122, complete in this genome)
1) Cob(II)yrinate a,c diamide => Adenosyl cobyrinate a,c diamide. 2 ATP + 2 Cob(II)yrinate a,c diamide + [Reduced NADPH---hemoprotein reductase] <=> 2 Triphosphate + 2 Adenosyl cobyrinate a,c diamide + [Oxidized NADPH---hemoprotein reductase] (R12184, EC 2.5.1.17). Catalysed by cob(I)alamin adenosyltransferase: BG90_2220; cob(I)alamin adenosyltransferase: cobO (BG90_3415).
2) Adenosyl cobyrinate a,c diamide => Adenosyl cobyrinate hexaamide. Adenosyl cobyrinate a,c diamide + 4 L-Glutamine + 4 ATP + 4 H2O <=> Adenosyl cobyrinate hexaamide + 4 L-Glutamate + 4 Orthophosphate + 4 ADP (R05225, EC 6.3.5.10). Catalysed by adenosylcobyric acid synthase: cobQ (BG90_603).
3) Adenosyl cobyrinate hexaamide => Adenosyl cobinamide. ATP + Adenosyl cobyrinate hexaamide + (R)-1-Aminopropan-2-ol <=> ADP + Orthophosphate + Adenosyl cobinamide (R07302, EC 6.3.1.10). Catalysed by cobalamin biosynthesis protein CobC: BG90_606; adenosylcobinamide-phosphate synthase: BG90_2601, cobD (BG90_605).
4) Adenosyl cobinamide => Adenosyl cobinamide phosphate. Adenosyl cobinamide + ATP <=> Adenosyl cobinamide phosphate + ADP (R05221, EC 2.7.1.156). Catalysed by adenosylcobinamide kinase / adenosylcobinamide-phosphate guanylyltransferase: BG90_604. Alternatively: Adenosyl cobinamide + GTP <=> Adenosyl cobinamide phosphate + GDP (R06558, EC 2.7.1.156). Catalysed by adenosylcobinamide kinase / adenosylcobinamide-phosphate guanylyltransferase: BG90_604.
Alternative to steps 3-4: Adenosyl cobyrinate hexaamide => Adenosyl cobinamide phosphate. Adenosyl cobyrinate hexaamide + D-1-Aminopropan-2-ol O-phosphate + ATP <=> Adenosyl cobinamide phosphate + ADP + Orthophosphate (R06529, EC 6.3.1.10). Catalysed by cobalamin biosynthesis protein CobC: BG90_606; adenosylcobinamide-phosphate synthase: BG90_2601, cobD.
5) Adenosyl cobinamide phosphate => Adenosine-GDP-cobinamide. Adenosyl cobinamide phosphate + GTP <=> Adenosine-GDP-cobinamide + Diphosphate (R05222, EC 2.7.7.62). Catalysed by adenosylcobinamide kinase / adenosylcobinamide-phosphate guanylyltransferase: BG90_604.
6) New starting compound: Dimethylbenzimidazole => N1-(5-Phospho-alpha-D-ribosyl)-5,6-dimethylbenzimidazole. Nicotinate D-ribonucleotide + Dimethylbenzimidazole <=> Nicotinate + N1-(5-Phospho-alpha-D-ribosyl)-5,6-dimethylbenzimidazole + H+ (R04148, EC 2.4.2.21). Catalysed by nicotinate-nucleotide--dimethylbenzimidazole phosphoribosyltransferase: cobT (BG90_616).
7) N1-(5-Phospho-alpha-D-ribosyl)-5,6-dimethylbenzimidazole => alpha-Ribazole. N1-(5-Phospho-alpha-D-ribosyl)-5,6-dimethylbenzimidazole + H2O <=> alpha-Ribazole + Orthophosphate (R04594, EC 3.1.3.73). Catalysed by alpha-ribazole phosphatase: BG90_4302, cobC (BG90_614).
8) Adenosine-GDP-cobinamide + alpha-Ribazole => Cobamide coenzyme. Cobamide coenzyme + GMP <=> Adenosine-GDP-cobinamide + alpha-Ribazole (R05223, EC 2.7.8.26). Catalysed by adenosylcobinamide-GDP ribazoletransferase: BG90_615.

## Cobalamin biosynthesis, anaerobic, uroporphyrinogen III => sirohydrochlorin => cobyrinate a,c-diamide (module M00924, partly present)
1) Uroporphyrinogen III => Precorrin 2. 2 S-Adenosyl-L-methionine + Uroporphyrinogen III <=> 2 S-Adenosyl-L-homocysteine + Precorrin 2 (R03194, EC 2.1.1.107). Catalysed by uroporphyrin-III C-methyltransferase: cobA (BG90_5191), cobA (BG90_634); uroporphyrinogen III methyltransferase / synthase: BG90_576.
2) Precorrin 2 => Sirohydrochlorin. Reaction R03947. No gene is listed for this step.
3) Sirohydrochlorin => Cobalt-sirohydrochlorin. Sirohydrochlorin + Cobalt ion <=> Cobalt-sirohydrochlorin + 2 H+ (R05807, EC 4.99.1.3). Catalysed by sirohydrochlorin cobaltochelatase: BG90_633.
4) Cobalt-sirohydrochlorin => Cobalt-factor III. Cobalt-sirohydrochlorin + S-Adenosyl-L-methionine <=> Cobalt-factor III + S-Adenosyl-L-homocysteine (R05808, EC 2.1.1.151). Catalysed by precorrin-2/cobalt-factor-2 C20-methyltransferase: cobI (BG90_3398).
5) Cobalt-factor III => Cobalt-precorrin 4. S-Adenosyl-L-methionine + Cobalt-factor III + Reduced acceptor <=> S-Adenosyl-L-homocysteine + Cobalt-precorrin 4 + Acceptor (R11580, EC 2.1.1.272). Catalysed by cobalt-precorrin 5A hydrolase / cobalt-factor III methyltransferase / precorrin-3B C17-methyltransferase: cobJ (BG90_3399).
6) Cobalt-precorrin 4 => Cobalt-precorrin 5A. Cobalt-precorrin 4 + S-Adenosyl-L-methionine <=> Cobalt-precorrin 5A + S-Adenosyl-L-homocysteine (R05810, EC 2.1.1.271). Catalysed by precorrin-4/cobalt-precorrin-4 C11-methyltransferase: cobM (BG90_3392).
7) Cobalt-precorrin 5A => Cobalt-precorrin 5B. Cobalt-precorrin 5A + H2O <=> Cobalt-precorrin 5B + Acetaldehyde (R07772, EC 3.7.1.12). Catalysed by cobalt-precorrin 5A hydrolase: BG90_3414; cobalt-precorrin 5A hydrolase / cobalt-factor III methyltransferase / precorrin-3B C17-methyltransferase: cobJ.
8) Cobalt-precorrin 5B => Cobalt-precorrin 6. Cobalt-precorrin 5B + S-Adenosyl-L-methionine <=> Cobalt-precorrin 6 + S-Adenosyl-L-homocysteine (R07773, EC 2.1.1.195). Catalysed by cobalt-precorrin-5B (C1)-methyltransferase: cbiD (BG90_3394).
9) Cobalt-precorrin 6 => Cobalt-dihydro-precorrin 6. Cobalt-precorrin 6 + NADH + H+ <=> Cobalt-dihydro-precorrin 6 + NAD+ (R05812, EC 1.3.1.106). Catalysed by precorrin-6A/cobalt-precorrin-6A reductase: BG90_3393.
10) Cobalt-dihydro-precorrin 6 => Cobalt-precorrin 7. Cobalt-dihydro-precorrin 6 + S-Adenosyl-L-methionine <=> Cobalt-precorrin 7 + S-Adenosyl-L-homocysteine + CO2 (R07774, EC 2.1.1.196). Catalysed by precorrin-6B C5,15-methyltransferase / cobalt-precorrin-6B C5,C15-methyltransferase: cbiT (BG90_3395).
11) Cobalt-precorrin 7 => Cobalt-precorrin 8. Cobalt-precorrin 7 + S-Adenosyl-L-methionine <=> Cobalt-precorrin 8 + S-Adenosyl-L-homocysteine (R07775, EC 2.1.1.289). Catalysed by precorrin-6B C5,15-methyltransferase / cobalt-precorrin-6B C5,C15-methyltransferase: cbiT.
12) Cobalt-precorrin 8 <=> Cobyrinate (R05814, EC 5.4.99.60). Catalysed by precorrin-8X/cobalt-precorrin-8 methylmutase: BG90_3397.
13) Cobyrinate => Cob(II)yrinate a,c diamide. Cobyrinate + 2 L-Glutamine + 2 ATP + 2 H2O <=> Cob(II)yrinate a,c diamide + 2 L-Glutamate + 2 ADP + 2 Orthophosphate (R05815, EC 6.3.5.11). Catalysed by cobyrinic acid a,c-diamide synthase: BG90_3416.

## Cobalamin biosynthesis, aerobic, uroporphyrinogen III => precorrin 2 => cobyrinate a,c-diamide (module M00925, partly present)
1) Uroporphyrinogen III => Precorrin 2. Reaction R03194 (cobA, BG90_576), as in step 1 of module M00924.
2) Precorrin 2 => Precorrin 3A. S-Adenosyl-L-methionine + Precorrin 2 <=> S-Adenosyl-L-homocysteine + Precorrin 3A + H+ (R03948, EC 2.1.1.130). Catalysed by precorrin-2/cobalt-factor-2 C20-methyltransferase: cobI.
3) Precorrin 3A => Precorrin 3B. Precorrin 3A + Oxygen + NADH + H+ <=> Precorrin 3B + NAD+ + H2O (R05217, EC 1.14.13.83). Catalysed by precorrin-3B synthase: cobG (BG90_3396).
4) Precorrin 3B => Precorrin 4. S-Adenosyl-L-methionine + Precorrin 3B <=> S-Adenosyl-L-homocysteine + Precorrin 4 (R05180, EC 2.1.1.131). Catalysed by cobalt-precorrin 5A hydrolase / cobalt-factor III methyltransferase / precorrin-3B C17-methyltransferase: cobJ.
5) Precorrin 4 => Precorrin 5. S-Adenosyl-L-methionine + Precorrin 4 <=> S-Adenosyl-L-homocysteine + Precorrin 5 (R05181, EC 2.1.1.133). Catalysed by precorrin-4/cobalt-precorrin-4 C11-methyltransferase: cobM.
6) Precorrin 5 => Precorrin 6X. Reaction R05219. No gene is listed for this step.
7) Precorrin 6X => Precorrin 6Y. Precorrin 6Y + NADP+ <=> Precorrin 6X + NADPH + H+ (R05150, EC 1.3.1.54). Catalysed by precorrin-6A/cobalt-precorrin-6A reductase: BG90_3393.
8) Precorrin 6Y => Precorrin 8X. 2 S-Adenosyl-L-methionine + Precorrin 6Y <=> 2 S-Adenosyl-L-homocysteine + Precorrin 8X + CO2 (R05149, EC 2.1.1.132). Catalysed by precorrin-6B C5,15-methyltransferase / cobalt-precorrin-6B C5,C15-methyltransferase: cbiT.
9) Precorrin 8X <=> Hydrogenobyrinate (R05177, EC 5.4.99.61). Catalysed by precorrin-8X/cobalt-precorrin-8 methylmutase: BG90_3397.
10) Hydrogenobyrinate => Hydrogenobyrinate a,c diamide. Hydrogenobyrinate + 2 L-Glutamine + 2 ATP + 2 H2O <=> Hydrogenobyrinate a,c diamide + 2 Orthophosphate + 2 L-Glutamate + 2 ADP (R05224, EC 6.3.5.9). Catalysed by cobyrinic acid a,c-diamide synthase: BG90_3416.
11) Hydrogenobyrinate a,c diamide => Cob(II)yrinate a,c diamide. Hydrogenobyrinate a,c diamide + Cobalt ion + ATP + H2O <=> Cob(II)yrinate a,c diamide + Orthophosphate + ADP + H+ (R05227, EC 6.6.1.2). Catalysed by cobaltochelatase CobN: cobN (BG90_3410).

## Further reactions
Coproporphyrin III => Fe-coproporphyrin III. Fe-coproporphyrin III + 2 H+ <=> Coproporphyrin III + Fe2+ (R11329, EC 4.99.1.9). Catalysed by protoporphyrin/coproporphyrin ferrochelatase: hemH.
Cob(I)yrinate a,c diamide => Adenosyl cobyrinate a,c diamide. Cob(I)yrinate a,c diamide + ATP <=> Adenosyl cobyrinate a,c diamide + Triphosphate (R05220, EC 2.5.1.17). Catalysed by cob(I)alamin adenosyltransferase: BG90_2220; cob(I)alamin adenosyltransferase: cobO.
Uroporphyrinogen I => Coproporphyrinogen I. Uroporphyrinogen I <=> Coproporphyrinogen I + 4 CO2 (R04972, EC 4.1.1.37). Catalysed by uroporphyrinogen decarboxylase: hemE.
Protoporphyrin => Magnesium protoporphyrin. ATP + Protoporphyrin + Magnesium cation + H2O <=> ADP + Orthophosphate + Magnesium protoporphyrin + 2 H+ (R03877, EC 6.6.1.1). Catalysed by magnesium chelatase subunit I: BG90_3407.
Fe2+ => Fe3+. Oxygen + 4 Fe2+ + 4 H+ <=> 4 Fe3+ + 2 H2O (R00078, EC 1.16.3.1). Catalysed by bacterioferritin: bfr (BG90_6115).
Heme => Heme O. Heme + H2O + trans,trans-Farnesyl diphosphate <=> Heme O + Diphosphate (R07411, EC 2.5.1.141). Catalysed by heme o synthase: cyoE (BG90_1125).
Heme O => Heme A. Heme O + H2O + 2 Acceptor <=> Heme A + 2 Reduced acceptor (R07412, EC 1.17.99.9). Catalysed by heme a synthase: BG90_1126.
Heme => Biliverdin-IX-delta + Fe2+. Heme + 3 Reduced acceptor + 3 Oxygen <=> Biliverdin-IX-delta + CO + Fe2+ + 3 Acceptor + 3 H2O (R11816, EC 1.14.99.58). Catalysed by heme oxygenase (biliverdin-IX-beta and delta-forming): BG90_1731.
Heme => Biliverdin-IX-beta + Fe2+. Heme + 3 Reduced acceptor + 3 Oxygen <=> Biliverdin-IX-beta + CO + Fe2+ + 3 Acceptor + 3 H2O (R11817, EC 1.14.99.58). Catalysed by heme oxygenase (biliverdin-IX-beta and delta-forming): BG90_1731.
Cob(I)alamin => Cobamide coenzyme. ATP + Cob(I)alamin <=> Triphosphate + Cobamide coenzyme (R01492, EC 2.5.1.17). Catalysed by cob(I)alamin adenosyltransferase: BG90_2220; cob(I)alamin adenosyltransferase: cobO.
Cobinamide => Adenosyl cobinamide. ATP + Cobinamide <=> Triphosphate + Adenosyl cobinamide (R07268, EC 2.5.1.17). Catalysed by cob(I)alamin adenosyltransferase: BG90_2220; cob(I)alamin adenosyltransferase: cobO.

## Modules complete in this genome
Heme biosynthesis, plants and bacteria, glutamate => heme (M00121)
Cobalamin biosynthesis, cobyrinate a,c-diamide => cobalamin (M00122)
